mevalonate pathway III (archaea) in an organism or community that the file does not name
Subsystem of gapseq_com (YunliEricHsieh/IMIC), a genome-scale metabolic model of an organism or community that the file does not name. It holds 9 reactions and 13 genes.
The model file names no subsystems; reactions are grouped by the subsystem or pathway that their identifiers have in BiGG, VMH, KEGG or MetaCyc, so a group may be only a fragment of its pathway.

- 2 H+-c0 + HMG-CoA-c0 + 2 NADPH-c0 → Mevalonic acid-c0 + 2 NADP-c0 + CoA-c0 in the c 8. (R)-Mevalonate:NADP+ oxidoreductase (CoA acylating), encoded by HLX50_08000.
- Acetoacetyl-CoA-c0 + CoA-c0 → 2 Acetyl-CoA-c0 in the c 8. Acetyl-CoA:acetyl-CoA C-acetyltransferase, encoded by HLX50_12885.
- 2 Acetyl-CoA-c0 → Acetoacetyl-CoA-c0 + CoA-c0 in the c 8. Acetyl-CoA:acetyl-CoA C-acetyltransferase, encoded by HLX50_09790.
- 3-Oxohexanoyl-CoA-c0 + CoA-c0 → Acetyl-CoA-c0 + Butyryl-CoA-c0 in the c 8. butanoyl-CoA:acetyl-CoA C-butanoyltransferase, encoded by HLX50_04830.
- Acetyl-CoA-c0 + Butyryl-CoA-c0 → 3-Oxohexanoyl-CoA-c0 + CoA-c0 in the c 8. butanoyl-CoA:acetyl-CoA C-butanoyltransferase, encoded by HLX50_02140 or HLX50_04245 or HLX50_07185 or HLX50_08315 or HLX50_16200.
- Isopentenyldiphosphate-c0 → DMAPP-c0 in the c 8. Isopentenyl-diphosphate delta3-delta2-isomerase, encoded by HLX50_11720.
- DMAPP-c0 → Isopentenyldiphosphate-c0 in the c 8. Isopentenyl-diphosphate delta3-delta2-isomerase, encoded by HLX50_06850.
- Isopentenyl phosphate-c0 → DMAP-c0 in the c 8. Isopentenyl phosphate isomerase, encoded by HLX50_22365.
- DMAP-c0 → Isopentenyl phosphate-c0 in the c 8. Isopentenyl phosphate isomerase, encoded by HLX50_20660.